Turicibacter_0 (cgj-tang/MAMBO_MCMC_run), a genome-scale metabolic model of an organism or community that the file does not name: subsystems with one or two reactions
The model file names no subsystems; reactions are grouped by the subsystem or pathway that their identifiers have in BiGG, VMH, KEGG or MetaCyc, so a group may be only a fragment of its pathway.

Taurine and hypotaurine metabolism
1. ATP:acetate phosphotransferase, EC 2.7.2.1, 2.7.2.15
   ATP + Acetate + H+ ⇌ ADP + Acetylphosphate  (cytosol_0)
   Genes: kb|g.3046.peg.1078
2. Acetyl-CoA:orthophosphate acetyltransferase, EC 2.3.1.8
   Phosphate + Acetyl-CoA + H+ ⇌ CoA + Acetylphosphate  (cytosol_0)
   Genes: kb|g.3046.peg.972

Benzoate degradation
1. 4-Carboxymuconolactone carboxy-lyase, EC 4.1.1.44
   H+ + 4-Carboxymuconolactone → CO2 + 3-oxoadipate-enol-lactone  (cytosol_0)
   Genes: (kb|g.3046.peg.2670) or (kb|g.3046.peg.2026)

Histidine metabolism
1. L-Histidinol-phosphate phosphohydrolase, EC 3.1.3.15
   H2O + L-histidinol-phosphate → Phosphate + H+ + L-Histidinol  (cytosol_0)
   Genes: (kb|g.3046.peg.2009) or (kb|g.3046.peg.2631) or (kb|g.3046.peg.977)

Fructose and mannose metabolism
1. ATP:D-fructose-1-phosphate 6-phosphotransferase, EC 2.7.1.56
   ATP + D-fructose-1-phosphate ⇌ ADP + D-fructose-1,6-bisphosphate  (cytosol_0)
   Genes: unknown gene and ((kb|g.3046.peg.1636) or (kb|g.3046.peg.616))
2. D-Fructose 1-phosphate D-glyceraldehyde-3-phosphate-lyase, EC 4.1.2.13
   D-fructose-1-phosphate ⇌ Glycerone-phosphate + D-Glyceraldehyde  (cytosol_0)
   Genes: kb|g.3046.peg.520

Biosynthesis of siderophore group nonribosomal peptides
1. rxn04454, EC 4.2.99.21
   Isochorismate → Pyruvate + SALC  (cytosol_0)
   Genes: kb|g.3046.peg.404

S-adenosyl-L-methionine cycle I
1. S-(5-deoxy-D-ribos-5-yl)-L-homocysteine homocysteine-lyase, EC 4.4.1.21
   S-Ribosylhomocysteine → Homocysteine + 4-5-dihydroxy-2-3-pentanedione  (cytosol_0)
   Genes: kb|g.3046.peg.582

superoxide radicals degradation
1. Superoxide:superoxide oxidoreductase, EC 1.15.1.1
   2 O2- → O2 + H2O2  (cytosol_0)
   Genes: kb|g.3046.peg.1590

Aminobenzoate degradation
1. 4-Nitrophenyl phosphate phosphohydrolase, EC 3.1.3.1, 3.1.3.2, 3.1.3.41
   H2O + 4-Nitrophenyl phosphate → Phosphate + H+ + PNP  (cytosol_0)
   Genes: kb|g.3046.peg.2198

Streptomycin biosynthesis
1. dTDPglucose 4,6-hydro-lyase, EC 4.2.1.46
   dTDPglucose → H2O + dTDP-4-oxo-6-deoxy-D-glucose  (cytosol_0)
   Genes: kb|g.3046.peg.945
2. ATP:D-glucose 6-phosphotransferase, EC 2.7.1.1, 2.7.1.2
   ATP + D-Glucose ⇌ ADP + D-glucose-6-phosphate  (cytosol_0)
   Genes: (kb|g.3046.peg.2203) or (kb|g.3046.peg.1710) or (kb|g.3046.peg.1010)

superpathway of chorismate metabolism
1. GTP 7,8-8,9-dihydrolase, EC 3.5.4.16
   H2O + GTP → Formate + H+ + 7,8-Dihydroneopterin 3'-triphosphate  (cytosol_0)
   Genes: (kb|g.3046.peg.1143) or (kb|g.3046.peg.1255)
2. 1,4-dihydroxy-2-naphthoate octaprenyltransferase, EC 2.5.1.74
   H+ + 1-4-Dihydroxy-2-naphthoate + Farnesylfarnesylgeraniol → CO2 + PPi + 2-Demethylmenaquinol 8  (cytosol_0)
   Genes: unknown gene

D-Alanine metabolism
1. L-Alanine racemase, EC 5.1.1.1
   L-Alanine ⇌ D-Alanine  (cytosol_0)
   Genes: kb|g.3046.peg.2681
2. D-AlanineD-Alanine ligase (ADP-forming), EC 6.3.2.4
   ATP + 2 D-Alanine → ADP + Phosphate + H+ + Ala-Ala  (cytosol_0)
   Genes: kb|g.3046.peg.876

Riboflavin metabolism
1. ATP:riboflavin 5'-phosphotransferase, EC 2.7.1.26
   ATP + Riboflavin ⇌ ADP + FMN  (cytosol_0)
   Genes: (kb|g.3046.peg.861) and (kb|g.3046.peg.861)
2. ATP:FMN adenylyltransferase, EC 2.7.7.2
   ATP + FMN → PPi + FAD  (cytosol_0)
   Genes: (kb|g.3046.peg.861) and (kb|g.3046.peg.861)

Phenylalanine metabolism
1. acetaldehyde:NAD+ oxidoreductase (CoA-acetylating), EC 1.2.1.10
   NAD + CoA + Acetaldehyde ⇌ NADH + Acetyl-CoA + H+  (cytosol_0)
   Genes: (kb|g.3046.peg.2276) or (kb|g.3046.peg.2227)

ophiobolin F biosynthesis
1. GGTT, EC 2.5.1.81
   Isopentenyldiphosphate + Geranylgeranyl diphosphate → PPi + pendp  (cytosol_0)
   Genes: (kb|g.3046.peg.491) or ((kb|g.3046.peg.627) or (kb|g.3046.peg.1126))

superpathway of phospholipid biosynthesis I (bacteria)
1. stearoyl-glycerol-3-phosphate O-acyltransferase, EC 2.3.1.15
   Glycerol-3-phosphate + strcoa → CoA + 1-octadecanoyl-sn-glycerol 3-phosphate  (cytosol_0)
   Genes: (kb|g.3046.peg.1995) and (kb|g.3046.peg.1230)

Carbon fixation in photosynthetic organisms
1. D-Fructose 6-phosphate:D-glyceraldehyde-3-phosphate glycolaldehyde, EC 2.2.1.1
   D-fructose-6-phosphate + Glyceraldehyde3-phosphate ⇌ D-Xylulose5-phosphate + D-Erythrose4-phosphate  (cytosol_0)
   Genes: kb|g.3046.peg.1873
2. Sedoheptulose 1,7-bisphosphate D-glyceraldehyde-3-phosphate-lyase, EC 4.1.2.-, 4.1.2.13
   Sedoheptulose 1,7-bisphosphate ⇌ Glycerone-phosphate + D-Erythrose4-phosphate  (cytosol_0)
   Genes: kb|g.3046.peg.520

ATP biosynthesis
1. ATP synthase (four protons for one ATP), EC 3.6.3.14, 7.1.2.2
   ADP [cytosol_0] + Phosphate [cytosol_0] + 4 H+ [extracellular_0] ⇌ H2O [cytosol_0] + ATP [cytosol_0] + 3 H+ [cytosol_0]
   Genes: (kb|g.3046.peg.12) and (kb|g.3046.peg.875) and (kb|g.3046.peg.881) and unknown gene and (kb|g.3046.peg.285) and (kb|g.3046.peg.390) and (kb|g.3046.peg.513) and (kb|g.3046.peg.407) and (kb|g.3046.peg.155)

sedoheptulose bisphosphate bypass
1. ATP:Sedoheptulose 7-phosphate 1-phosphotransferase, EC 2.7.1.11
   ATP + Sedoheptulose7-phosphate ⇌ ADP + Sedoheptulose 1,7-bisphosphate  (cytosol_0)
   Genes: kb|g.3046.peg.1861

superpathway of methylglyoxal degradation
1. D-lactate dehydrogenase, EC 1.1.-.-, 1.1.2.4, 1.1.5.-
   D-Lactate + Ubiquinone-8 → Pyruvate + Ubiquinol-8  (cytosol_0)
   Genes: kb|g.3046.peg.2297

Lysine degradation
1. L-Lysine carboxy-lyase, EC 4.1.1.18
   L-Lysine + H+ → CO2 + Cadaverine  (cytosol_0)
   Genes: kb|g.3046.peg.67
2. 6-Amino-2-oxohexanoate cyclation
   2-Oxo-6-aminocaproate → H2O + H+ + delta1-Piperideine-2-carboxylate  (cytosol_0)
   Genes: unknown gene

aerobic respiration I (cytochrome c)
1. NADH dehydrogenase (ubiquinone-8 ), EC 1.6.5.2, 1.6.5.3, 1.6.5.9
   NADH + H+ + Ubiquinone-8 → NAD + Ubiquinol-8  (cytosol_0)
   Genes: (kb|g.3046.peg.1226) or (kb|g.3046.peg.39)
2. succinate dehydrogenase (irreversible), EC 1.3.5.1, 1.3.99.1
   Succinate + Ubiquinone-8 ⇌ Fumarate + Ubiquinol-8  (cytosol_0)
   Genes: unknown genes and ((kb|g.3046.peg.670) or (kb|g.3046.peg.2313))

L-lysine biosynthesis I
1. L-Aspartate-4-semialdehyde hydro-lyase (adding pyruvate and, EC 4.2.1.52
   Pyruvate + L-Aspartate4-semialdehyde → 2 H2O + H+ + Dihydrodipicolinate  (cytosol_0)
   Genes: (kb|g.3046.peg.731) or (kb|g.3046.peg.858)

Biotin metabolism
1. Biotin:CoA ligase (AMP-forming), EC 6.2.1.11, 6.3.4.10, 6.3.4.11
   PPi + Biotinyl-5-AMP → ATP + H+ + BIOT  (cytosol_0)
   Genes: kb|g.3046.peg.1580

superpathway of histidine, purine, and pyrimidine biosynthesis
1. dihydoorotic acid dehydrogenase (quinone8), EC 1.3.3.1, 1.3.5.2
   S-Dihydroorotate + Ubiquinone-8 → Orotate + Ubiquinol-8  (cytosol_0)
   Genes: (kb|g.3046.peg.1528) and (kb|g.3046.peg.1400)

Butanoate metabolism
1. rxn02527, EC 1.1.1.-
   NADH + H+ + Butanal ⇌ NAD + n-Butanol  (cytosol_0)
   Genes: ((kb|g.3046.peg.2416) or (kb|g.3046.peg.2161)) and unknown gene

enterobacterial common antigen biosynthesis
1. UDP-N-acetylglucosamine:undecaprenylphosphate N-acetylglucosamine -1-phosphate transferase, EC 2.7.8.33
   UDP-N-acetylglucosamine + Undecaprenylphosphate ⇌ UMP + Undecaprenyl diphospho N-acetyl-glucosamine  (cytosol_0)
   Genes: kb|g.3046.peg.1880

Carbon fixation pathways in prokaryotes
1. Succinate:(acceptor) oxidoreductase, EC 1.3.99.1
   Fumarate + FADH2 → FAD + Succinate  (cytosol_0)
   Genes: (kb|g.3046.peg.670) or (kb|g.3046.peg.2313)

(aminomethyl)phosphonate degradation
1. Pyrophosphate phosphohydrolase, EC 3.6.1.1
   H2O + PPi → 2 Phosphate + 2 H+  (cytosol_0)
   Genes: kb|g.3046.peg.2183

Naphthalene degradation
1. rxn04712, EC 4.1.99.-
   Fumarate + 2-Methylnaphthalene → Naphthyl-2-methyl-succinic acid  (cytosol_0)
   Genes: kb|g.3046.peg.404

Valine, leucine and isoleucine biosynthesis
1. 2-Oxo-4-methyl-3-carboxypentanoate decarboxylation
   H+ + 2-isopropyl-3-oxosuccinate → CO2 + 4MOP  (cytosol_0)
   Genes: unknown gene

aminopropanol phosphate biosynthesis II
1. L-2-amino-3-oxobutanoate decarboxylation (spontaneous)
   H+ + L-2-Amino-acetoacetate → CO2 + Aminoacetone  (cytosol_0)
   Genes: unknown gene

Tropane, piperidine and pyridine alkaloid biosynthesis
1. 2-Aminoadipate 6-semialdehyde, EC 1.4.1.18
   2-Aminoadipate 6-semialdehyde → H2O + H+ + delta1-Piperideine-6-L-carboxylate  (cytosol_0)
   Genes: unknown gene

poly(ribitol phosphate) wall teichoic acid biosynthesis I (B. subtilis)
1. UDP-N-acetyl-D-mannosamine:N-acetyl-beta-D-, EC 2.4.1.187
   UDP-N-acetyl-D-mannosamine + Undecaprenyl diphospho N-acetyl-glucosamine → UDP + N-Acetyl-beta-D-mannosaminyl-1,4-N-acetyl-D- glucosaminyldiphosphoundecaprenol  (cytosol_0)
   Genes: unknown gene

L-isoleucine degradation I
1. (S)-3-methyl-2-oxopentanoate:NAD+ 2-oxidoreductase, EC 1.2.1.-, 1.2.1.25
   NAD + CoA + 3MOP → NADH + CO2 + 2-Methylbutyryl-CoA  (cytosol_0)
   Genes: unknown gene

L-leucine degradation I
1. 4-Methyl-2-oxopentanoate:NAD+ oxidoreductase, EC 1.2.1.25
   NAD + CoA + 4MOP → NADH + CO2 + Isovaleryl-CoA  (cytosol_0)
   Genes: unknown gene